One subsystem of CP022560 (sDiegoMart/coralme), a genome-scale metabolic model of an organism or community that the file does not name: 3 reactions and 5 genes.
The model file names no subsystems; reactions are grouped by the subsystem or pathway that their identifiers have in BiGG, VMH, KEGG or MetaCyc, so a group may be only a fragment of its pathway.

reaction | equation | compartment | EC | gene rule | PMID
ISC 2Fe 2S Synthesis | 2 Fe2+ + IscU scaffold protein + 2 IscS with bound sulfur + 2 Ferredoxin oxided form 2Fe 2S -> 4 H+ + IscU with bound [2Fe-2S] cluster + 2 IscS sulfur acceptor protein + 2 Ferredoxin oxided form 2Fe 2S | cytosol | 2.8.1.7 | G_PA14_14800 and G_PA14_14750 and (G_PA14_14730 or G_PA14_37830) and G_PA14_14740 | -
ISC 2Fe 2S Synthesis II | 2 Fe2+ + IscU with bound [2Fe-2S] cluster + 2 IscS with bound sulfur + 2 Ferredoxin oxided form 2Fe 2S -> 4 H+ + 2 IscS sulfur acceptor protein + IscU with two bound [2Fe-2S] clusters + 2 Ferredoxin oxided form 2Fe 2S | cytosol | 2.8.1.7 | G_PA14_14800 and G_PA14_14750 and (G_PA14_14730 or G_PA14_37830) and G_PA14_14740 | -
ISC 4Fe 4S Reduction | 4 H+ + IscU with two bound [2Fe-2S] clusters + 2 Ferredoxin oxided form 2Fe 2S -> IscU with bound [4Fe-4S] cluster + 2 Ferredoxin oxided form 2Fe 2S | cytosol | - | G_PA14_14800 and G_PA14_14740 | -

Genes: G_PA14_14800, G_PA14_14750, G_PA14_14730, G_PA14_37830, G_PA14_14740

Subsystem: Cofactor and Prosthetic Group Biosynthesis, FeS clusters metabolism